AGORA2 Bacillus cereus VD048: Galactose metabolism
Organism: Bacillus cereus VD048
8 reactions and 19 genes.

- 2-Dehydro-3-deoxy-D-galactonate 6-phosphate <-> Glyceraldehyde 3-phosphate + Pyruvate in the cytosol. 2-dehydro-3-deoxy-6-phosphogalactonate aldolase (EC 4.1.2.21), encoded by WP_000358063.1 or WP_000532269.1 or IIG_RS20495 or WP_002166922.1. MetaNetX MNXR55208.
- D-Tagatose 1,6-biphosphate <-> Dihydroxyacetone phosphate + Glyceraldehyde 3-phosphate in the cytosol. Tagatose-bisphosphate aldolase (EC 4.1.2.40), encoded by IIG_RS15090. MetaNetX MNXR51075.
- D-galactopyranose 1-phosphate + H+ + UTP <-> Diphosphate + UDP-D-galactose(2-) in the cytosol. Galactose-1-Phosphate Uridylyltransferase (EC 2.7.7.10, 2.7.7.64), encoded by IIG_RS28520. Rhea 14212; KEGG R00502; MetaNetX MNXR100014.
- UDPglucose <-> UDP-D-galactose(2-) in the cytosol. UDPglucose 4-Epimerase (EC 5.1.3.2), encoded by WP_002011317.1 or IIG_RS18060 or WP_002167085.1 or WP_002016440.1 or IIG_RS21005 or IIG_RS07855 or IIG_RS05930. KEGG R00291; MetaNetX MNXR105057.
- D-Glucose 1-phosphate + H+ + UTP <-> Diphosphate + UDPglucose in the cytosol. UTP-Glucose-1-Phosphate Uridylyltransferase (EC 2.7.7.9), encoded by IIG_RS23475 or WP_002015869.1 or IIG_RS21905 or WP_002166428.1. MetaNetX MNXR69105.
- 3-Ketolactose + H2O <-> 3-Keto-beta-D-galactose + beta D-glucose in the cytosol. 3-Ketolactose galactohydrolase, encoded by IIG_RS27225.
- H2O + Lactose -> D-Galactose + D-glucose in the cytosol. b-galactosidase (EC 3.2.1.23), encoded by IIG_RS27225 or IIG_RS27225. MetaNetX MNXR93705.
- 1,4-Lactone + H2O <-> 4-Hydroxyacid + H+ in the cytosol. 1,4-Lactone hydroxyacylhydrolase, encoded by WP_002009665.1.